BPE_RA11 (Devlin-Moyer/macaw): 4-amino-2-methyl-5-diphosphomethylpyrimidine biosynthesis (yeast)
Organism: an organism or community that the file does not name
5 reactions and 4 genes.

1. pyridoxal kinase (PYRIDOXKIN-RXN), EC 2.7.1.35
   ATP + pyridoxal => ADP + H+ + pyridoxal 5'-phosphate  (system)
   Genes: BP1321

2. pyridoxine kinase;pyridoxal kinase (PNKIN-RXN), EC 2.7.1.35
   ATP + pyridoxine => ADP + H+ + pyridoxine 5'-phosphate  (system)
   Genes: BP1321

3. pyridoxine 5'-phosphate oxidase I;pyridoxine 5'-phosphate oxidase II;pyridoxine-5'-phosphate oxidase (PNPOXI-RXN), EC 1.4.3.5
   oxygen + pyridoxine 5'-phosphate => hydrogen peroxide + pyridoxal 5'-phosphate  (system)
   Genes: BP3251

4. HMP-P kinase;hydroxymethylpyrimidine phosphate (HMP-P) kinase;4-amino-2-methyl-5-hydroxymethylpyrimidine phosphate kinase;4-amino-2-methyl-5-phosphomethylpyrimidine kinase (PYRIMSYN3-RXN), EC 2.7.4.7
   4-amino-2-methyl-5-(phosphooxymethyl)pyrimidine + ATP => ADP + 4-amino-2-methyl-5-(diphosphomethyl)pyrimidine  (system)
   Genes: BP3598

5. phosphoribosylpyrophosphate amidotransferase;amidophosphoribosyltransferase (PRPPAMIDOTRANS-RXN), EC 2.4.2.14
   5-phospho-beta-D-ribosylamine + L-glutamate + diphosphate <=> L-glutamine + 5-phospho-alpha-D-ribose 1-diphosphate + H2O  (system)
   Genes: BP1415